Cardiolipin Biosynthesis CL(18:0/16:1(9Z)/22:6(4Z,7Z,10Z,13Z,16Z,19Z)/22:6(4Z,7Z,10Z,13Z,16Z,19Z)) (SMP0093479, PW094500)

Organism: Rattus norvegicus
Category: Metabolite Pathway / Metabolic

Reactions:
1. NADH + Dihydroxyacetone phosphate + Hydrogen Ion => NAD + Glycerol 3-phosphate; catalysed by Glycerol-3-phosphate dehydrogenase [NAD(+)], cytoplasmic (Gpd1l)
2. Stearoyl-CoA + Glycerol 3-phosphate => Coenzyme A + LPA(18:0/0:0); catalysed by Glycerol-3-phosphate acyltransferase 2, mitochondrial (Gpat2)
3. LPA(18:0/0:0) + Palmitoleyl-CoA => Coenzyme A + PA(18:0/16:1(9Z)); catalysed by 1-acylglycerol-3-phosphate O-acyltransferase 1
4. Transport: PA(18:0/16:1(9Z)) [Mitochondrial Outer Membrane] => PA(18:0/16:1(9Z)) [Mitochondrial Inner Membrane]
5. Cytidine triphosphate + PA(18:0/16:1(9Z)) => Pyrophosphate + CDP-DG(18:0/16:1(9Z)); catalysed by Phosphatidate cytidylyltransferase (Cds2); EC 2.7.7.41
6. CDP-DG(18:0/16:1(9Z)) + Glycerol 3-phosphate => Cytidine monophosphate + PGP(18:0/16:1(9Z)); catalysed by CDP-diacylglycerol--glycerol-3-phosphate 3-phosphatidyltransferase (Pgs1); EC 2.7.8.5
7. Water + PGP(18:0/16:1(9Z)) => PG(18:0/16:1(9Z)) + Phosphate; catalysed by Phosphatidylglycerophosphatase and protein-tyrosine phosphatase 1 (Ptpmt1)
8. PG(18:0/16:1(9Z)) + CDP-DG(22:6(4Z,7Z,10Z,13Z,16Z,19Z)/22:6(4Z,7Z,10Z,13Z,16Z,19Z)) => Cytidine monophosphate + CL(18:0/16:1(9Z)/22:6(4Z,7Z,10Z,13Z,16Z,19Z)/22:6(4Z,7Z,10Z,13Z,16Z,19Z)); catalysed by Cardiolipin synthase (CMP-forming) (Crls1)

Linked pathways:
Glycolysis via Dihydroxyacetone phosphate

Proteins:
Phosphatidate cytidylyltransferase (Cds2, G3V8W2); Phosphatidylglycerophosphatase and protein-tyrosine phosphatase 1 (Ptpmt1, G3V7B6); CDP-diacylglycerol--glycerol-3-phosphate 3-phosphatidyltransferase (Pgs1, D4A5W8); Cardiolipin synthase (CMP-forming) (Crls1, Q5U2V5); Glycerol-3-phosphate dehydrogenase [NAD(+)] (Gpd1l, D3ZAP9); Glycerol-3-phosphate acyltransferase 2, mitochondrial (Gpat2, D3ZI76); 1-acylglycerol-3-phosphate O-acyltransferase 1

Metabolites:
CDP-DG(18:0/16:1(9Z)); CDP-DG(22:6(4Z,7Z,10Z,13Z,16Z,19Z)/22:6(4Z,7Z,10Z,13Z,16Z,19Z)); CL(18:0/16:1(9Z)/22:6(4Z,7Z,10Z,13Z,16Z,19Z)/22:6(4Z,7Z,10Z,13Z,16Z,19Z)); Coenzyme A; Cytidine monophosphate; Cytidine triphosphate; Dihydroxyacetone phosphate; Glycerol 3-phosphate; Hydrogen Ion; LPA(18:0/0:0); NAD; NADH; PA(18:0/16:1(9Z)); PG(18:0/16:1(9Z)); PGP(18:0/16:1(9Z)); Palmitoleyl-CoA; Phosphate; Pyrophosphate; Stearoyl-CoA; Water

Description:
Cardiolipin (CL) is an important component of the inner mitochondrial membrane where it constitutes about 20% of the total lipid composition. It is essential for the optimal function of numerous enzymes that are involved in mitochondrial energy metabolism (Wikipedia). Cardiolipin biosynthesis occurs mainly in the mitochondria, but there also exists an alternative synthesis route for CDP-diacylglycerol that takes place in the endoplasmic reticulum. This second route may supplement this pathway. All membrane-localized enzymes are coloured dark green in the image. First, dihydroxyacetone phosphate (or glycerone phosphate) from glycolysis is used by the cytosolic enzyme glycerol-3-phosphate dehydrogenase [NAD(+)] to synthesize sn-glycerol 3-phosphate. Second, the mitochondrial outer membrane enzyme glycerol-3-phosphate acyltransferase esterifies an acyl-group to the sn-1 position of sn-glycerol 3-phosphate to form 1-acyl-sn-glycerol 3-phosphate (lysophosphatidic acid or LPA). Third, the enzyme 1-acyl-sn-glycerol-3-phosphate acyltransferase converts LPA into phosphatidic acid (PA or 1,2-diacyl-sn-glycerol 3-phosphate) by esterifying an acyl-group to the sn-2 position of the glycerol backbone. PA is then transferred to the inner mitochondrial membrane to continue cardiolipin synthesis. Fourth, magnesium-dependent phosphatidate cytidylyltransferase catalyzes the conversion of PA into CDP-diacylglycerol. Fifth, CDP-diacylglycerol--glycerol-3-phosphate 3-phosphatidyltransferase synthesizes phosphatidylglycerophosphate (PGP). Sixth, phosphatidylglycerophosphatase and protein-tyrosine phosphatase dephosphorylates PGP to form phosphatidylglycerol (PG). Last, cardiolipin synthase catalyzes the synthesis of cardiolipin by transferring a phosphatidyl group from a second CDP-diacylglycerol to PG. It requires a divalent metal cation cofactor.

References:
PMID 15057822, PMID 22673903, PMID 15489334, PMID 15632090